Pathway: Nitrogen metabolism - Curtobacterium flaccumfaciens AGQB46
KEGG pathway cpoi00910
Organism: Curtobacterium flaccumfaciens AGQB46 (Prokaryotes > Bacteria > Actinomycetota > Curtobacterium)
The steps and any description are KEGG's general ones. This genome's genes are matched to them by orthology.
Only part of this genome's gene assignments is listed here.
Class: Metabolism > Energy metabolism

[Reactions]
- Ammonia => L-Glutamine. ATP + L-Glutamate + Ammonia <=> ADP + Orthophosphate + L-Glutamine (R00253, EC 6.3.1.2). Catalysed by glutamine synthetase: glnA (OE229_10785), glnA (OE229_10810).
- L-Glutamate <=> Ammonia. L-Glutamate + NADP+ + H2O <=> 2-Oxoglutarate + Ammonia + NADPH + H+ (R00248, EC 1.4.1.13). Catalysed by glutamate synthase (NADPH) large chain: gltB (OE229_12265), OE229_16790.
- L-Glutamine => L-Glutamate. 2 L-Glutamate + NADP+ <=> L-Glutamine + 2-Oxoglutarate + NADPH + H+ (R00114, EC 1.4.1.13). Catalysed by glutamate synthase (NADPH) large chain: gltB, OE229_16790.
